# Cardiolipin Biosynthesis CL(18:1(11Z)/19:0/18:1(11Z)/19:0) (SMP0669462)

Organism: Escherichia coli (strain SMS-3-5 / SECEC)
Category: Metabolite Pathway / Metabolic
Propagated by homology from SMP0641525

## Summary
Phospholipids are membrane components in E. coli. The major phospholipids of E. coli are phosphatidylethanolamine, phosphatidylglycerol, and cardiolipin. All phospholipids contain sn-glycerol-3-phosphate esterified with fatty acids at the sn-1 and sn-2 positions. The reaction starts from a glycerone phosphate (dihydroxyacetone phosphate) produced in glycolysis. The glycerone phosphate is transformed into an sn-glycerol 3-phosphate (glycerol 3 phosphate) by NADPH-driven glycerol-3-phosphate dehydrogenase. sn-Glycerol 3-phosphate is transformed to a 1-acyl-sn-glycerol 3-phosphate (lysophosphatidic acid). This can be achieved by an sn-glycerol-3-phosphate acyltransferase that interacts either with a long-chain acyl-CoA or with an acyl-[acp]. The 1-acyl-sn-glycerol 3-phosphate is transformed into a 1,2-diacyl-sn-glycerol 3-phosphate (phosphatidic acid) through a 1-acylglycerol-3-phosphate O-acyltransferase. This compound is then converted into a CPD-diacylglycerol through a CTP phosphatidate cytididyltransferase. CPD-diacylglycerol can be transformed either into an L-1-phosphatidylserine or an L-1-phosphatidylglycerol-phosphate through a phosphatidylserine synthase or a phosphatidylglycerophosphate synthase, respectively. The L-1-phosphatidylserine transforms into L-1-phosphatidylethanolamine through a phosphatidylserine decarboxylase. On the other hand, L-1-phosphatidylglycerol-phosphate gets transformed into an L-1-phosphatidyl-glycerol through a phosphatidylglycerophosphatase. These 2 products combine to produce a cardiolipin and an ethanolamine. The L-1 phosphatidyl-glycerol can also interact with cardiolipin synthase resulting in a glycerol and a cardiolipin.

## References
PMID 18708504